A KEGG organism pathway
Organism: Noviherbaspirillum sp. UKPF54 (Prokaryotes > Bacteria > Betaproteobacteria > Noviherbaspirillum) (part 3 of 8)
Genes are placed on KEGG's reference pathway by orthology. The organism may not use every step.

Reaction sequence 20:
5. UDP-N-acetyl-alpha-D-glucosamine <=> UDP-N-acetyl-3-(1-carboxyvinyl)-D-glucosamine. Phosphoenolpyruvate + UDP-N-acetyl-alpha-D-glucosamine <=> UDP-N-acetyl-3-(1-carboxyvinyl)-D-glucosamine + Orthophosphate (R00660, EC 2.5.1.7). Catalysed by UDP-N-acetylglucosamine 1-carboxyvinyltransferase: murA (FAY22_21015).
6. UDP-N-acetyl-3-(1-carboxyvinyl)-D-glucosamine <=> UDP-N-acetylmuramate. UDP-N-acetylmuramate + NAD+ <=> UDP-N-acetyl-3-(1-carboxyvinyl)-D-glucosamine + NADH + H+ (R03191, EC 1.3.1.98). Catalysed by UDP-N-acetylmuramate dehydrogenase: murB (FAY22_11275). Alternatively: UDP-N-acetylmuramate + NADP+ <=> UDP-N-acetyl-3-(1-carboxyvinyl)-D-glucosamine + NADPH + H+ (R03192, EC 1.3.1.98). Catalysed by UDP-N-acetylmuramate dehydrogenase: murB.

Reaction sequence 21:
1. Chorismate <=> Anthranilate. Chorismate + Ammonia <=> Anthranilate + Pyruvate + H2O (R00985, EC 4.1.3.27). Catalysed by anthranilate synthase component I: FAY22_21250; anthranilate synthase component II: FAY22_21245. Alternatively: Chorismate + L-Glutamine <=> Anthranilate + Pyruvate + L-Glutamate (R00986, EC 4.1.3.27). Catalysed by anthranilate synthase component I: FAY22_21250; anthranilate synthase component II: FAY22_21245.
2. Anthranilate <=> N-(5-Phospho-D-ribosyl)anthranilate. N-(5-Phospho-D-ribosyl)anthranilate + Diphosphate <=> Anthranilate + 5-Phospho-alpha-D-ribose 1-diphosphate (R01073, EC 2.4.2.18). Catalysed by anthranilate phosphoribosyltransferase: trpD (FAY22_21240).
3. N-(5-Phospho-D-ribosyl)anthranilate <=> 1-(2-Carboxyphenylamino)-1-deoxy-D-ribulose 5-phosphate (R03509, EC 5.3.1.24). Catalysed by phosphoribosylanthranilate isomerase: FAY22_10265.
4. 1-(2-Carboxyphenylamino)-1-deoxy-D-ribulose 5-phosphate <=> Indoleglycerol phosphate. 1-(2-Carboxyphenylamino)-1-deoxy-D-ribulose 5-phosphate <=> Indoleglycerol phosphate + CO2 + H2O (R03508, EC 4.1.1.48). Catalysed by indole-3-glycerol phosphate synthase: trpC (FAY22_21235).
5. Indoleglycerol phosphate <=> L-Tryptophan. L-Serine + Indoleglycerol phosphate <=> L-Tryptophan + D-Glyceraldehyde 3-phosphate + H2O (R02722, EC 4.2.1.20). Catalysed by tryptophan synthase alpha chain: FAY22_10255; tryptophan synthase beta chain: trpB (FAY22_10260); tryptophan synthase beta chain: FAY22_19270.

Reaction sequence 22:
1. Acetyl-CoA + Oxaloacetate <=> Citrate. Reaction R00351 (gltA, prpC), as in step 1 of reaction sequence 5.
2. Citrate <=> cis-Aconitate. Reaction R01325 (acnA, acnB), as in step 2 of reaction sequence 5.
3. cis-Aconitate <=> Isocitrate. Reaction R01900 (acnA, acnB), as in step 2 of reaction sequence 5.
4. Isocitrate <=> Glyoxylate. Isocitrate <=> Succinate + Glyoxylate (R00479, EC 4.1.3.1). Catalysed by isocitrate/methylisocitrate lyase: aceA.
5. Acetyl-CoA + Glyoxylate <=> (S)-Malate. (S)-Malate + CoA <=> Acetyl-CoA + H2O + Glyoxylate (R00472, EC 2.3.3.9). Catalysed by malate synthase: FAY22_17865.
6. (S)-Malate <=> Oxaloacetate. Reaction R00342 (FAY22_09765), as in step 10 of reaction sequence 5.

Reaction sequence 23:
1. L-Aspartate <=> 4-Phospho-L-aspartate. Reaction R00480 (FAY22_09485), as in step 1 of reaction sequence 10.
2. 4-Phospho-L-aspartate <=> L-Aspartate 4-semialdehyde. Reaction R02291 (asd), as in step 2 of reaction sequence 10.
3. L-Aspartate 4-semialdehyde <=> L-Homoserine. L-Homoserine + NAD+ <=> L-Aspartate 4-semialdehyde + NADH + H+ (R01773, EC 1.1.1.3). Catalysed by homoserine dehydrogenase: FAY22_05355. Alternatively: L-Homoserine + NADP+ <=> L-Aspartate 4-semialdehyde + NADPH + H+ (R01775, EC 1.1.1.3). Catalysed by homoserine dehydrogenase: FAY22_05355.
4. L-Homoserine <=> O-Phospho-L-homoserine. ATP + L-Homoserine <=> ADP + O-Phospho-L-homoserine (R01771, EC 2.7.1.39). Catalysed by homoserine kinase type II: FAY22_21655.
5. O-Phospho-L-homoserine <=> L-Threonine. O-Phospho-L-homoserine + H2O <=> L-Threonine + Orthophosphate (R01466, EC 4.2.3.1). Catalysed by threonine synthase: FAY22_05375.

Reaction sequence 24:
1. Nitrate <=> Nitrite. Nitrite + Acceptor + H2O <=> Nitrate + Reduced acceptor (R00798, EC 1.7.99.-). Catalysed by nitrate reductase / nitrite oxidoreductase, alpha subunit: FAY22_08605; nitrate reductase / nitrite oxidoreductase, beta subunit: narH (FAY22_08600); assimilatory nitrate reductase catalytic subunit: FAY22_00335; nitrate reductase gamma subunit: narI (FAY22_08590); nitrate reductase (cytochrome): napA (FAY22_11510); nitrate reductase (cytochrome), electron transfer subunit: FAY22_11515.
- Alternative to step 1: Nitrate <=> Nitrite. 2 Ferrocytochrome + Nitrate <=> 2 Ferricytochrome + Nitrite + H2O (R03071, EC 1.9.6.1). Catalysed by nitrate reductase (cytochrome): napA.
2. Nitrite <=> Nitric oxide. Nitric oxide + H2O + Ferricytochrome c <=> Nitrite + Ferrocytochrome c + H+ (R00783, EC 1.7.2.1). Catalysed by nitrite reductase (NO-forming): FAY22_08640, nirK (FAY22_13810); nitrite reductase (NO-forming) / hydroxylamine reductase: FAY22_14020. Alternatively: Nitric oxide + H2O + Oxidized azurin <=> Nitrite + Reduced azurin + H+ (R00785, EC 1.7.2.1). Catalysed by nitrite reductase (NO-forming): FAY22_08640, nirK; nitrite reductase (NO-forming) / hydroxylamine reductase: FAY22_14020.
3. Nitric oxide <=> Nitrous oxide. 2 Nitric oxide + 2 Ferrocytochrome c + 2 H+ <=> Nitrous oxide + 2 Ferricytochrome c + H2O (R00294, EC 1.7.2.5). Catalysed by nitric oxide reductase subunit C: FAY22_08635, FAY22_13985; nitric oxide reductase subunit B: FAY22_08630, FAY22_13980.
4. Nitrous oxide <=> Nitrogen. Nitrogen + 2 Ferricytochrome c + H2O <=> Nitrous oxide + 2 Ferrocytochrome c + 2 H+ (R02804, EC 1.7.2.4). Catalysed by nitrous-oxide reductase: FAY22_08710.

Reaction sequence 25:
1. UDP <=> dUDP. Reaction R02018 (FAY22_13620, FAY22_19245, FAY22_13615), as in step 7 of reaction sequence 15.
2. dUDP <=> dUTP. Reaction R02331 (FAY22_09625), as in step 8 of reaction sequence 15.
3. dUTP <=> dUMP. dUTP + H2O <=> dUMP + Diphosphate (R02100, EC 3.6.1.23). Catalysed by dUTP diphosphatase: FAY22_11375.
4. dUMP <=> dTMP. dUMP + 5,10-Methylenetetrahydrofolate <=> Dihydrofolate + dTMP (R02101, EC 2.1.1.45). Catalysed by thymidylate synthase: FAY22_04725.
5. dTMP <=> dTDP. ATP + dTMP <=> ADP + dTDP (R02094, EC 2.7.4.9). Catalysed by dTMP kinase: FAY22_06580.
6. dTDP <=> dTTP. ATP + dTDP <=> ADP + dTTP (R02093, EC 2.7.4.6). Catalysed by nucleoside-diphosphate kinase: FAY22_09625.

Reaction sequence 26 (genes listed for only part of it):
1. AMP <=> IMP. Reaction R00181. No gene is listed for this step.
2. IMP <=> Inosine. IMP + H2O <=> Inosine + Orthophosphate (R01126, EC 3.1.3.5). Catalysed by 5'-nucleotidase: FAY22_12365; 5'/3'-nucleotidase: surE (FAY22_09670).
3. From the substrate of step 1: AMP <=> Adenosine. AMP + H2O <=> Adenosine + Orthophosphate (R00183, EC 3.1.3.5). Catalysed by 5'-nucleotidase: FAY22_12365; 5'/3'-nucleotidase: surE.
4. Adenosine <=> Inosine. Adenosine + H2O <=> Inosine + Ammonia (R01560, EC 3.5.4.4). Catalysed by purine-nucleoside/S-methyl-5'-thioadenosine phosphorylase / adenosine deaminase: pgeF (FAY22_06085).
5. Inosine <=> Hypoxanthine. Inosine + Orthophosphate <=> Hypoxanthine + alpha-D-Ribose 1-phosphate (R01863, EC 2.4.2.1). Catalysed by purine-nucleoside/S-methyl-5'-thioadenosine phosphorylase / adenosine deaminase: pgeF; purine/pyrimidine-nucleoside phosphorylase: FAY22_11270.
6. Hypoxanthine <=> Xanthine. Hypoxanthine + NAD+ + H2O <=> Xanthine + NADH + H+ (R01768, EC 1.17.1.4). Catalysed by xanthine dehydrogenase YagR molybdenum-binding subunit: FAY22_17465; xanthine dehydrogenase YagS FAD-binding subunit: FAY22_17460; xanthine dehydrogenase YagT iron-sulfur-binding subunit: FAY22_17455.
7. Xanthine <=> Urate. Xanthine + NAD+ + H2O <=> Urate + NADH + H+ (R02103, EC 1.17.1.4). Catalysed by xanthine dehydrogenase YagR molybdenum-binding subunit: FAY22_17465; xanthine dehydrogenase YagS FAD-binding subunit: FAY22_17460; xanthine dehydrogenase YagT iron-sulfur-binding subunit: FAY22_17455.

Reaction sequence 27:
1. L-Glutamate <=> N-Acetyl-L-glutamate. Acetyl-CoA + L-Glutamate <=> CoA + N-Acetyl-L-glutamate (R00259, EC 2.3.1.1). Catalysed by glutamate N-acetyltransferase / amino-acid N-acetyltransferase: argJ (FAY22_13765); amino-acid N-acetyltransferase: FAY22_04655.
2. N-Acetyl-L-glutamate <=> N-Acetyl-L-glutamate 5-phosphate. ATP + N-Acetyl-L-glutamate <=> ADP + N-Acetyl-L-glutamate 5-phosphate (R02649, EC 2.7.2.8). Catalysed by acetylglutamate kinase: argB (FAY22_15095).
3. N-Acetyl-L-glutamate 5-phosphate <=> N-Acetyl-L-glutamate 5-semialdehyde. N-Acetyl-L-glutamate 5-semialdehyde + Orthophosphate + NADP+ <=> N-Acetyl-L-glutamate 5-phosphate + NADPH + H+ (R03443, EC 1.2.1.38). Catalysed by N-acetyl-gamma-glutamyl-phosphate reductase: FAY22_21480.
4. N-Acetyl-L-glutamate 5-semialdehyde <=> N-Acetylornithine. N-Acetylornithine + 2-Oxoglutarate <=> N-Acetyl-L-glutamate 5-semialdehyde + L-Glutamate (R02283, EC 2.6.1.11). Catalysed by acetylornithine/N-succinyldiaminopimelate aminotransferase: FAY22_11970.
5. N-Acetylornithine <=> L-Ornithine. N-Acetylornithine + L-Glutamate <=> L-Ornithine + N-Acetyl-L-glutamate (R02282, EC 2.3.1.35). Catalysed by glutamate N-acetyltransferase / amino-acid N-acetyltransferase: argJ.

Reaction sequence 28:
1. IMP <=> Xanthosine 5'-phosphate. IMP + NAD+ + H2O <=> Xanthosine 5'-phosphate + NADH + H+ (R01130, EC 1.1.1.205). Catalysed by IMP dehydrogenase: guaB (FAY22_06415).
2. Xanthosine 5'-phosphate <=> GMP. ATP + Xanthosine 5'-phosphate + Ammonia <=> AMP + Diphosphate + GMP (R01230, EC 6.3.5.2). Catalysed by GMP synthase (glutamine-hydrolysing): guaA (FAY22_06425). Alternatively: ATP + Xanthosine 5'-phosphate + L-Glutamine + H2O <=> AMP + Diphosphate + GMP + L-Glutamate (R01231, EC 6.3.5.2). Catalysed by GMP synthase (glutamine-hydrolysing): guaA.
3. GMP <=> GDP. ATP + GMP <=> ADP + GDP (R00332, EC 2.7.4.8). Catalysed by guanylate kinase: FAY22_05465.
4. GDP <=> GTP. ATP + GDP <=> ADP + GTP (R00330, EC 2.7.4.6). Catalysed by nucleoside-diphosphate kinase: FAY22_09625.

Reaction sequence 29:
1. UMP <=> UDP. ATP + UMP <=> ADP + UDP (R00158, EC 2.7.4.22). Catalysed by uridylate kinase: FAY22_06300.
2. UDP <=> UTP. ATP + UDP <=> ADP + UTP (R00156, EC 2.7.4.6). Catalysed by nucleoside-diphosphate kinase: FAY22_09625.
3. UTP <=> CTP. ATP + UTP + Ammonia <=> ADP + Orthophosphate + CTP (R00571, EC 6.3.4.2). Catalysed by CTP synthase: FAY22_05105. Alternatively: ATP + UTP + L-Glutamine + H2O <=> ADP + Orthophosphate + CTP + L-Glutamate (R00573, EC 6.3.4.2). Catalysed by CTP synthase: FAY22_05105.
4. CTP <=> CDP. ATP + CDP <=> ADP + CTP (R00570, EC 2.7.4.6). Catalysed by nucleoside-diphosphate kinase: FAY22_09625.

Reaction sequence 30:
1. L-Aspartate <=> Iminoaspartate. L-Aspartate + Oxygen <=> Iminoaspartate + Hydrogen peroxide (R00481, EC 1.4.3.16). Catalysed by L-aspartate oxidase: nadB (FAY22_06485).
2. Iminoaspartate <=> Quinolinate. Quinolinate + 2 H2O + Orthophosphate <=> Iminoaspartate + Glycerone phosphate (R04292, EC 2.5.1.72). Catalysed by quinolinate synthase: nadA (FAY22_06475).
3. Quinolinate <=> Nicotinate D-ribonucleotide. Nicotinate D-ribonucleotide + Diphosphate + CO2 <=> Quinolinate + 5-Phospho-alpha-D-ribose 1-diphosphate (R03348, EC 2.4.2.19). Catalysed by nicotinate-nucleotide pyrophosphorylase (carboxylating): FAY22_06480.
4. Nicotinate D-ribonucleotide <=> Deamino-NAD+. ATP + Nicotinate D-ribonucleotide <=> Diphosphate + Deamino-NAD+ (R03005, EC 2.7.7.18). Catalysed by nicotinate-nucleotide adenylyltransferase: FAY22_00845.
5. Deamino-NAD+ <=> NAD+. ATP + Deamino-NAD+ + L-Glutamine + H2O <=> AMP + Diphosphate + NAD+ + L-Glutamate (R00257, EC 6.3.5.1). Catalysed by NAD+ synthase (glutamine-hydrolysing): FAY22_10765.

Reaction sequence 31:
1. Pantothenate <=> D-4'-Phosphopantothenate. ATP + Pantothenate <=> ADP + D-4'-Phosphopantothenate (R03018, EC 2.7.1.33). Catalysed by type III pantothenate kinase: FAY22_15115.
2. D-4'-Phosphopantothenate <=> (R)-4'-Phosphopantothenoyl-L-cysteine. CTP + D-4'-Phosphopantothenate + L-Cysteine <=> CMP + Diphosphate + (R)-4'-Phosphopantothenoyl-L-cysteine (R04231, EC 6.3.2.5). Catalysed by phosphopantothenoylcysteine decarboxylase / phosphopantothenate---cysteine ligase: coaBC (FAY22_11370).
3. (R)-4'-Phosphopantothenoyl-L-cysteine <=> Pantetheine 4'-phosphate. (R)-4'-Phosphopantothenoyl-L-cysteine <=> Pantetheine 4'-phosphate + CO2 (R03269, EC 4.1.1.36). Catalysed by phosphopantothenoylcysteine decarboxylase / phosphopantothenate---cysteine ligase: coaBC.
4. Pantetheine 4'-phosphate <=> Dephospho-CoA. ATP + Pantetheine 4'-phosphate <=> Diphosphate + Dephospho-CoA (R03035, EC 2.7.7.3). Catalysed by pantetheine-phosphate adenylyltransferase: coaD (FAY22_14555).
5. Dephospho-CoA <=> CoA. ATP + Dephospho-CoA <=> ADP + CoA (R00130, EC 2.7.1.24). Catalysed by dephospho-CoA kinase: FAY22_13730.

Reaction sequence 32:
1. Pimeloyl-[acyl-carrier protein] <=> 8-Amino-7-oxononanoate. Pimeloyl-[acyl-carrier protein] + L-Alanine <=> 8-Amino-7-oxononanoate + Acyl-carrier protein + CO2 (R10124, EC 2.3.1.47). Catalysed by 8-amino-7-oxononanoate synthase: bioF (FAY22_19760).
2. New starting compound: Pimeloyl-CoA <=> 8-Amino-7-oxononanoate. Pimeloyl-CoA + L-Alanine <=> 8-Amino-7-oxononanoate + CoA + CO2 (R03210, EC 2.3.1.47). Catalysed by 8-amino-7-oxononanoate synthase: bioF.
3. 8-Amino-7-oxononanoate <=> 7,8-Diaminononanoate. S-Adenosyl-L-methionine + 8-Amino-7-oxononanoate <=> S-Adenosyl-4-methylthio-2-oxobutanoate + 7,8-Diaminononanoate (R03231, EC 2.6.1.62). Catalysed by adenosylmethionine---8-amino-7-oxononanoate aminotransferase: FAY22_19755.
4. 7,8-Diaminononanoate <=> Dethiobiotin. ATP + 7,8-Diaminononanoate + CO2 <=> ADP + Orthophosphate + Dethiobiotin (R03182, EC 6.3.3.3). Catalysed by dethiobiotin synthetase: bioD (FAY22_19765).
5. Dethiobiotin <=> Biotin. Dethiobiotin + Sulfur donor + 2 S-Adenosyl-L-methionine + 2 e- + 2 H+ <=> Biotin + 2 L-Methionine + 2 5'-Deoxyadenosine (R01078, EC 2.8.1.6). Catalysed by biotin synthase: bioB (FAY22_19770).

Reaction sequence 33:
1. GTP <=> (8S)-3',8-Cyclo-7,8-dihydroguanosine 5'-triphosphate. GTP + S-Adenosyl-L-methionine + Reduced acceptor <=> (8S)-3',8-Cyclo-7,8-dihydroguanosine 5'-triphosphate + 5'-Deoxyadenosine + L-Methionine + Acceptor (R09394, EC 4.1.99.22). Catalysed by GTP 3',8-cyclase: moaA (FAY22_05735), moaA (FAY22_08565).
2. (8S)-3',8-Cyclo-7,8-dihydroguanosine 5'-triphosphate <=> Precursor Z. (8S)-3',8-Cyclo-7,8-dihydroguanosine 5'-triphosphate + H2O <=> Precursor Z + Diphosphate (R11372, EC 4.6.1.17). Catalysed by cyclic pyranopterin monophosphate synthase: moaC (FAY22_12890).
3. Precursor Z <=> Molybdopterin. Precursor Z + 2 Thiocarboxy-[sulfur-carrier protein] <=> Molybdopterin + 2 Sulfur-carrier protein (R09395, EC 2.8.1.12). Catalysed by molybdopterin synthase catalytic subunit: moaE (FAY22_05390).
4. Molybdopterin <=> Adenylated molybdopterin. ATP + Molybdopterin <=> Diphosphate + Adenylated molybdopterin (R09726, EC 2.7.7.75). Catalysed by molybdopterin adenylyltransferase: FAY22_10865.
5. Adenylated molybdopterin <=> Molybdoenzyme molybdenum cofactor. Adenylated molybdopterin + Molybdate <=> Molybdoenzyme molybdenum cofactor + AMP + H2O (R09735, EC 2.10.1.1). Catalysed by molybdopterin molybdotransferase: FAY22_05380, FAY22_19940.

Reaction sequence 34:
1. D-Ribulose 5-phosphate <=> D-Arabinose 5-phosphate. D-Arabinose 5-phosphate <=> D-Ribulose 5-phosphate (R01530, EC 5.3.1.13). Catalysed by arabinose-5-phosphate isomerase: FAY22_20905.
2. D-Arabinose 5-phosphate <=> 3-Deoxy-D-manno-octulosonate 8-phosphate. 3-Deoxy-D-manno-octulosonate 8-phosphate + Orthophosphate <=> Phosphoenolpyruvate + D-Arabinose 5-phosphate + H2O (R03254, EC 2.5.1.55). Catalysed by 2-dehydro-3-deoxyphosphooctonate aldolase (KDO 8-P synthase): FAY22_05110.
3. 3-Deoxy-D-manno-octulosonate 8-phosphate <=> 3-Deoxy-D-manno-octulosonate. 3-Deoxy-D-manno-octulosonate 8-phosphate + H2O <=> 3-Deoxy-D-manno-octulosonate + Orthophosphate (R03350, EC 3.1.3.45). Catalysed by 3-deoxy-D-manno-octulosonate 8-phosphate phosphatase (KDO 8-P phosphatase): FAY22_20900.
4. 3-Deoxy-D-manno-octulosonate <=> CMP-3-deoxy-D-manno-octulosonate. CTP + 3-Deoxy-D-manno-octulosonate <=> Diphosphate + CMP-3-deoxy-D-manno-octulosonate (R03351, EC 2.7.7.38). Catalysed by 3-deoxy-manno-octulosonate cytidylyltransferase (CMP-KDO synthetase): kdsB (FAY22_02765).

Reaction sequence 35:
1. Glycine + Lipoylprotein <=> [Protein]-S8-aminomethyldihydrolipoyllysine + CO2 (R03425, EC 1.4.4.2). Catalysed by glycine cleavage system P protein (glycine dehydrogenase): gcvP (FAY22_05980).
2. [Protein]-S8-aminomethyldihydrolipoyllysine + Tetrahydrofolate <=> Dihydrolipoylprotein + 5,10-Methylenetetrahydrofolate + Ammonia (R04125, EC 2.1.2.10). Catalysed by glycine cleavage system T protein (aminomethyltransferase): gcvT (FAY22_05990).
3. Dihydrolipoylprotein <=> Lipoylprotein. Dihydrolipoylprotein + NAD+ <=> Lipoylprotein + NADH + H+ (R03815, EC 1.8.1.4). Catalysed by dihydrolipoyl dehydrogenase: lpdA, FAY22_16550.
4. From the substrate of step 2: Glycine + Tetrahydrofolate <=> Ammonia + 5,10-Methylenetetrahydrofolate. Glycine + Tetrahydrofolate + NAD+ <=> 5,10-Methylenetetrahydrofolate + Ammonia + CO2 + NADH + H+ (R01221, EC 1.4.1.27). Catalysed by glycine cleavage system P protein (glycine dehydrogenase): gcvP; dihydrolipoyl dehydrogenase: lpdA, FAY22_16550; glycine cleavage system T protein (aminomethyltransferase): gcvT; glycine cleavage system H protein: gcvH (FAY22_05975).

Reaction sequence 36:
1. Nitrate <=> Nitrite. Reaction R00798 (FAY22_08605, narH, FAY22_00335, narI, napA, FAY22_11515), as in step 1 of reaction sequence 24. Alternatively: Nitrate + Hydroquinone <=> Nitrite + Quinone + H2O (R09497, EC 1.7.5.1). Catalysed by nitrate reductase / nitrite oxidoreductase, alpha subunit: FAY22_08605; nitrate reductase / nitrite oxidoreductase, beta subunit: narH; nitrate reductase gamma subunit: narI. Alternatively: Reaction R03071 (napA), as in the alternative to step 1 of reaction sequence 24.
2. Nitrite <=> Ammonia. Ammonia + 3 NAD+ + 2 H2O <=> Nitrite + 3 NADH + 3 H+ (R00787, EC 1.7.1.15, 1.7.1.4). Catalysed by nitrite reductase (NADH) large subunit: nirB (FAY22_17955); nitrite reductase (NADH) small subunit: nirD (FAY22_17960); nitrite reductase [NAD(P)H] small subunit: nirD (FAY22_00330); nitrite reductase [NAD(P)H] large subunit: FAY22_00325.

Reaction sequence 37:
1. 3-Methyl-2-oxobutanoic acid + Acetyl-CoA <=> alpha-Isopropylmalate. alpha-Isopropylmalate + CoA <=> Acetyl-CoA + 3-Methyl-2-oxobutanoic acid + H2O (R01213, EC 2.3.3.13). Catalysed by 2-isopropylmalate synthase: leuA (FAY22_04770), FAY22_10045.
2. alpha-Isopropylmalate => (2R,3S)-3-Isopropylmalate. alpha-Isopropylmalate <=> 2-Isopropylmaleate + H2O (R03968, EC 4.2.1.33). Catalysed by 3-isopropylmalate/(R)-2-methylmalate dehydratase large subunit: leuC (FAY22_10300); 3-isopropylmalate/(R)-2-methylmalate dehydratase small subunit: leuD (FAY22_10290). Then: (2R,3S)-3-Isopropylmalate <=> 2-Isopropylmaleate + H2O (R04001, EC 4.2.1.33). Catalysed by 3-isopropylmalate/(R)-2-methylmalate dehydratase large subunit: leuC; 3-isopropylmalate/(R)-2-methylmalate dehydratase small subunit: leuD.
3. (2R,3S)-3-Isopropylmalate <=> 4-Methyl-2-oxopentanoate. (2R,3S)-3-Isopropylmalate + NAD+ <=> (2S)-2-Isopropyl-3-oxosuccinate + NADH + H+ (R04426, EC 1.1.1.85). Catalysed by 3-isopropylmalate dehydrogenase: leuB (FAY22_10285). Then: 4-Methyl-2-oxopentanoate + CO2 <=> (2S)-2-Isopropyl-3-oxosuccinate (R01652). Non-enzymatic.

Reaction sequence 38 (genes listed for only part of it):
1. Acetyl-CoA <=> Malonyl-CoA. ATP + Acetyl-CoA + HCO3- <=> ADP + Orthophosphate + Malonyl-CoA (R00742, EC 6.4.1.2). Catalysed by acetyl-CoA carboxylase, biotin carboxylase subunit: accC (FAY22_13570); acetyl-CoA carboxylase carboxyl transferase subunit alpha: FAY22_09495; acetyl-CoA carboxylase carboxyl transferase subunit beta: FAY22_10250; acetyl-CoA carboxylase biotin carboxyl carrier protein: FAY22_13565.
2. Malonyl-CoA <=> Malonyl-[acyl-carrier protein]. Malonyl-CoA + Acyl-carrier protein <=> CoA + Malonyl-[acyl-carrier protein] (R01626, EC 2.3.1.39). Catalysed by [acyl-carrier-protein] S-malonyltransferase: FAY22_01015, fabD (FAY22_05800).
3. From the substrate of step 1: Acetyl-CoA <=> Acetyl-[acyl-carrier protein]. Reaction R01624. No gene is listed for this step.
4. Acetyl-[acyl-carrier protein] + Malonyl-[acyl-carrier protein] <=> Acetoacetyl-[acp]. Reaction R04355 (fabF), as in step 1 of reaction sequence 1.
- Alternative to steps 3-4: Acetyl-CoA + Malonyl-[acyl-carrier protein] <=> Acetoacetyl-[acp]. Acetyl-CoA + Malonyl-[acyl-carrier protein] <=> Acetoacetyl-[acp] + CoA + CO2 (R10707, EC 2.3.1.180). Catalysed by 3-oxoacyl-[acyl-carrier-protein] synthase III: FAY22_05795.

Reaction sequence 39:
1. Octanoyl-[acp] <=> [Lipoyl-carrier protein E2]-N6-octanoyl-L-lysine. Octanoyl-[acp] + Lipoyl-carrier protein E2 <=> [Lipoyl-carrier protein E2]-N6-octanoyl-L-lysine + Acyl-carrier protein (R12427, EC 2.3.1.181). Catalysed by lipoyl(octanoyl) transferase: lipB (FAY22_15210).
2. [Lipoyl-carrier protein E2]-N6-octanoyl-L-lysine <=> Enzyme N6-(dihydrolipoyl)lysine. [Lipoyl-carrier protein E2]-N6-octanoyl-L-lysine + [Fe-S] cluster scaffold protein carrying a [4Fe-4S]2+ cluster + 2 S-Adenosyl-L-methionine + 2 Reduced [2Fe-2S] ferredoxin + 8 H+ <=> Enzyme N6-(dihydrolipoyl)lysine + [Fe-S] cluster scaffold protein + 2 Hydrogen sulfide + 4 Fe2+ + 2 L-Methionine + 2 5'-Deoxyadenosine + 2 Oxidized [2Fe-2S] ferredoxin (R12423, EC 2.8.1.8). Catalysed by lipoyl synthase: lipA (FAY22_05995), lipA (FAY22_15215).
3. From the substrate of step 1: Octanoyl-[acp] <=> [Glycine cleavage system H]-N6-octanoyl-L-lysine. Octanoyl-[acp] + Glycine cleavage system H <=> [Glycine cleavage system H]-N6-octanoyl-L-lysine + Acyl-carrier protein (R12428, EC 2.3.1.181). Catalysed by lipoyl(octanoyl) transferase: lipB.
4. [Glycine cleavage system H]-N6-octanoyl-L-lysine <=> Dihydrolipoylprotein. [Glycine cleavage system H]-N6-octanoyl-L-lysine + [Fe-S] cluster scaffold protein carrying a [4Fe-4S]2+ cluster + 2 S-Adenosyl-L-methionine + 2 Reduced [2Fe-2S] ferredoxin + 8 H+ <=> Dihydrolipoylprotein + [Fe-S] cluster scaffold protein + 2 Hydrogen sulfide + 4 Fe2+ + 2 L-Methionine + 2 5'-Deoxyadenosine + 2 Oxidized [2Fe-2S] ferredoxin (R12424, EC 2.8.1.8). Catalysed by lipoyl synthase: lipA.

Reaction sequence 40:
1. GMP <=> Guanosine. GMP + H2O <=> Guanosine + Orthophosphate (R01227, EC 3.1.3.5). Catalysed by 5'-nucleotidase: FAY22_12365; 5'/3'-nucleotidase: surE.
2. Guanosine <=> Guanine. Guanosine + Orthophosphate <=> Guanine + alpha-D-Ribose 1-phosphate (R02147, EC 2.4.2.1). Catalysed by purine-nucleoside/S-methyl-5'-thioadenosine phosphorylase / adenosine deaminase: pgeF; purine/pyrimidine-nucleoside phosphorylase: FAY22_11270.
3. Guanine <=> Xanthine. Guanine + H2O <=> Xanthine + Ammonia (R01676, EC 3.5.4.3). Catalysed by guanine deaminase: guaD (FAY22_03800).
4. Xanthine <=> Urate. Reaction R02103 (FAY22_17465, FAY22_17460, FAY22_17455), as in step 7 of reaction sequence 26.

Reaction sequence 41:
1. UDP-N-acetyl-alpha-D-glucosamine <=> UDP-N-acetyl-2-amino-2-deoxy-D-glucuronate. UDP-N-acetyl-alpha-D-glucosamine + 2 NAD+ + H2O <=> UDP-N-acetyl-2-amino-2-deoxy-D-glucuronate + 2 NADH + 2 H+ (R00421, EC 1.1.1.136). Catalysed by UDP-N-acetyl-D-glucosamine/UDP-N-acetyl-D-galactosamine dehydrogenase: FAY22_14230; UDP-N-acetyl-D-glucosamine dehydrogenase: FAY22_12120.
2. UDP-N-acetyl-2-amino-2-deoxy-D-glucuronate <=> UDP-N-acetyl-D-galactosaminuronic acid (R08706, EC 5.1.3.45). Catalysed by UDP-N-acetylglucosamine/UDP-N-acetyl-alpha-D-glucosaminouronate 4-epimerase: FAY22_14225.
3. From the substrate of step 1: UDP-N-acetyl-alpha-D-glucosamine <=> UDP-N-acetyl-D-galactosamine (R00418, EC 5.1.3.7). Catalysed by UDP-N-acetylglucosamine/UDP-N-acetyl-alpha-D-glucosaminouronate 4-epimerase: FAY22_14225.
4. UDP-N-acetyl-D-galactosamine <=> UDP-N-acetyl-D-galactosaminuronic acid. UDP-N-acetyl-D-galactosamine + 2 NAD+ + H2O <=> UDP-N-acetyl-D-galactosaminuronic acid + 2 NADH + 2 H+ (R06894, EC 1.1.1.-). Catalysed by UDP-N-acetyl-D-glucosamine/UDP-N-acetyl-D-galactosamine dehydrogenase: FAY22_14230.

Reaction sequence 42:
1. 1,6-Anhydro-N-acetyl-beta-muramate <=> N-Acetylmuramic acid 6-phosphate. ATP + 1,6-Anhydro-N-acetyl-beta-muramate + H2O <=> ADP + N-Acetylmuramic acid 6-phosphate (R12755, EC 2.7.1.170). Catalysed by anhydro-N-acetylmuramic acid kinase: FAY22_21505.
2. N-Acetylmuramic acid 6-phosphate <=> N-Acetylmuramate. N-Acetylmuramic acid 6-phosphate + H2O <=> N-Acetylmuramate + Orthophosphate (R11785, EC 3.1.3.105). Catalysed by N-acetyl-D-muramate 6-phosphate phosphatase: FAY22_12720.
3. N-Acetylmuramate <=> N-Acetylmuramic acid alpha-1-phosphate. N-Acetylmuramate + ATP <=> N-Acetylmuramic acid alpha-1-phosphate + ADP (R11024, EC 2.7.1.221). Catalysed by N-acetylmuramate 1-kinase: FAY22_00075.
4. N-Acetylmuramic acid alpha-1-phosphate <=> UDP-N-acetylmuramate. N-Acetylmuramic acid alpha-1-phosphate + UTP <=> UDP-N-acetylmuramate + Diphosphate (R11025, EC 2.7.7.99). Catalysed by N-acetyl-alpha-D-muramate 1-phosphate uridylyltransferase: FAY22_00070.

Reaction sequence 43:
1. 3-Phospho-D-glycerate <=> 3-Phosphonooxypyruvate. 3-Phospho-D-glycerate + NAD+ <=> 3-Phosphonooxypyruvate + NADH + H+ (R01513, EC 1.1.1.95). Catalysed by D-3-phosphoglycerate dehydrogenase / 2-oxoglutarate reductase: serA (FAY22_07520), FAY22_18205.
2. 3-Phosphonooxypyruvate <=> O-Phospho-L-serine. O-Phospho-L-serine + 2-Oxoglutarate <=> 3-Phosphonooxypyruvate + L-Glutamate (R04173, EC 2.6.1.52). Catalysed by phosphoserine aminotransferase: serC (FAY22_02685), serC (FAY22_12695).
3. O-Phospho-L-serine <=> L-Serine. O-Phospho-L-serine + H2O <=> L-Serine + Orthophosphate (R00582, EC 3.1.3.3). Catalysed by phosphoserine phosphatase: serB (FAY22_06135).

Reaction sequence 44:
1. Chorismate <=> Prephenate (R01715, EC 5.4.99.5). Catalysed by chorismate mutase / prephenate dehydratase: pheA (FAY22_12690).
2. Prephenate <=> Phenylpyruvate. Prephenate <=> Phenylpyruvate + H2O + CO2 (R01373, EC 4.2.1.51). Catalysed by chorismate mutase / prephenate dehydratase: pheA.
3. Phenylpyruvate <=> L-Phenylalanine. L-Phenylalanine + 2-Oxoglutarate <=> Phenylpyruvate + L-Glutamate (R00694, EC 2.6.1.57, 2.6.1.9). Catalysed by histidinol-phosphate aminotransferase: FAY22_12685, FAY22_21035; aromatic-amino-acid transaminase: FAY22_04925.

Reaction sequence 45:
1. Chorismate <=> Prephenate. Reaction R01715 (pheA), as in step 1 of reaction sequence 44.
2. Prephenate <=> 3-(4-Hydroxyphenyl)pyruvate. Prephenate + NAD+ <=> 3-(4-Hydroxyphenyl)pyruvate + CO2 + NADH + H+ (R01728, EC 1.3.1.12). Catalysed by prephenate dehydrogenase: FAY22_12680.
3. 3-(4-Hydroxyphenyl)pyruvate <=> L-Tyrosine. L-Tyrosine + 2-Oxoglutarate <=> 3-(4-Hydroxyphenyl)pyruvate + L-Glutamate (R00734, EC 2.6.1.57, 2.6.1.9). Catalysed by histidinol-phosphate aminotransferase: FAY22_12685, FAY22_21035; aromatic-amino-acid transaminase: FAY22_04925.

Reaction sequence 46:
1. L-Glutamate <=> L-Glutamyl 5-phosphate. ATP + L-Glutamate <=> ADP + L-Glutamyl 5-phosphate (R00239, EC 2.7.2.11). Catalysed by glutamate 5-kinase: FAY22_13680.
2. L-Glutamyl 5-phosphate <=> L-Glutamate 5-semialdehyde. L-Glutamate 5-semialdehyde + Orthophosphate + NADP+ <=> L-Glutamyl 5-phosphate + NADPH + H+ (R03313, EC 1.2.1.41). Catalysed by glutamate-5-semialdehyde dehydrogenase: FAY22_13125.
3. L-Glutamate 5-semialdehyde <=> (S)-1-Pyrroline-5-carboxylate. L-Glutamate 5-semialdehyde <=> (S)-1-Pyrroline-5-carboxylate + H2O (R03314). Non-enzymatic.
4. (S)-1-Pyrroline-5-carboxylate <=> L-Proline. L-Proline + NADP+ <=> (S)-1-Pyrroline-5-carboxylate + NADPH + H+ (R01251, EC 1.5.1.2). Catalysed by pyrroline-5-carboxylate reductase: FAY22_21805.

Reaction sequence 47:
1. alpha-D-Glucose <=> alpha-D-Glucose 6-phosphate. Reaction R01786 (FAY22_08410), as in step 1 of reaction sequence 9.
2. alpha-D-Glucose 6-phosphate <=> D-Glucose 1-phosphate. D-Glucose 1-phosphate <=> alpha-D-Glucose 6-phosphate (R00959, EC 5.4.2.2). Catalysed by phosphomannomutase / phosphoglucomutase: FAY22_05580, FAY22_13290.
3. D-Glucose 1-phosphate <=> UDP-glucose. UTP + D-Glucose 1-phosphate <=> Diphosphate + UDP-glucose (R00289, EC 2.7.7.9). Catalysed by UTP--glucose-1-phosphate uridylyltransferase: galU (FAY22_03105), galU (FAY22_06265).

Reaction sequence 48:
1. Phosphatidate <=> CDP-diacylglycerol. CTP + Phosphatidate <=> Diphosphate + CDP-diacylglycerol (R01799, EC 2.7.7.41). Catalysed by phosphatidate cytidylyltransferase: FAY22_06315.
2. CDP-diacylglycerol <=> Phosphatidylserine. CDP-diacylglycerol + L-Serine <=> CMP + Phosphatidylserine (R01800, EC 2.7.8.8). Catalysed by CDP-diacylglycerol---serine O-phosphatidyltransferase: pssA (FAY22_10050).
3. Phosphatidylserine <=> Phosphatidylethanolamine. Phosphatidylserine <=> Phosphatidylethanolamine + CO2 (R02055, EC 4.1.1.65). Catalysed by phosphatidylserine decarboxylase: psd (FAY22_01755).

Reaction sequence 49:
1. Carbamoyl phosphate + L-Ornithine <=> L-Citrulline. Carbamoyl phosphate + L-Ornithine <=> Orthophosphate + L-Citrulline (R01398, EC 2.1.3.3). Catalysed by ornithine carbamoyltransferase: argF (FAY22_11260).
2. L-Citrulline + L-Aspartate <=> N-(L-Arginino)succinate. ATP + L-Citrulline + L-Aspartate <=> AMP + Diphosphate + N-(L-Arginino)succinate (R01954, EC 6.3.4.5). Catalysed by argininosuccinate synthase: argG (FAY22_11265).
3. N-(L-Arginino)succinate <=> L-Arginine + Fumarate. N-(L-Arginino)succinate <=> Fumarate + L-Arginine (R01086, EC 4.3.2.1). Catalysed by argininosuccinate lyase: argH (FAY22_10825).

Name of this pathway: Metabolic pathways - Noviherbaspirillum sp. UKPF54
KEGG pathway nok01100
